One subsystem of AGORA2 Veillonella sp HPA0037, a genome-scale metabolic model of Veillonella sp HPA0037, version 2.01: 25 reactions and 16 genes.

- ATP + Cobinamide + proton <-> Adenosyl cobinamide + triphosphate(5-) in the cytosol. Cobinamide adenyltransferase (EC 2.5.1.17), encoded by HMPREF1477_RS06355 or HMPREF1477_RS02670.
- Adenosyl cobinamide + ATP -> Adenosyl cobinamide phosphate + ADP + proton in the cytosol. Adenosyl cobinamide kinase (EC 2.7.1.156), encoded by HMPREF1477_RS01535.
- Adenosyl cobinamide phosphate + GTP + proton -> Adenosine-GDP-cobinamide + Diphosphate in the cytosol. Adenosyl cobinamide phosphate guanyltransferase (EC 2.7.1.156), encoded by HMPREF1477_RS01535.
- Adenosine-GDP-cobinamide + N1-(alpha-D-ribosyl)-5,6-dimethylbenzimidazole -> Adenosylcobalamin + GMP + proton in the cytosol. Adenosylcobalamin 5-phosphate synthase (EC 3.1.3.73), encoded by HMPREF1477_RS01550.
- Adenosyl cobinamide + GTP -> Adenosyl cobinamide phosphate + GDP + proton in the cytosol. Adenosyl cobinamide kinase (GTP) (EC 2.7.1.156), encoded by HMPREF1477_RS01535.
- cobalt-precorrin 8 <-> Cobyrinate in the cytosol. precorrin-8X methylmutase (EC 5.4.1.2), encoded by HMPREF1477_RS02715.
- 2 S-Adenosyl-L-methionine + Coproporphyrinogen III -> 2 Carbon dioxide + 2 5-Deoxyadenosine + 2 L-methionine + Protoporphyrinogen IX in the cytosol. Oxygen Independent coproporphyrinogen-III oxidase (EC 1.3.99.22), no gene assigned.
- ATP + Cob(I)yrinate a,c diamide + proton -> Adenosyl cobyrinate diamide + triphosphate(5-) in the cytosol. cob(I)yrinic acid a,c-diamide adenosyltransferase (EC 2.5.1.17), encoded by HMPREF1477_RS02670 or HMPREF1477_RS06355.
- Adenosyl cobyrinate diamide + 4 ATP + 4 L-glutamine + 4 Water -> adenosyl-cobyric acid + 4 ADP + 4 L-glutamate + 4 proton + 4 hydrogenphosphate in the cytosol. adenosylcobyric acid synthase (glutamine-hydrolysing) (EC 6.3.5.10), encoded by HMPREF1477_RS01540.
- adenosyl-cobyric acid + 1-Aminopropan-2-ol + ATP -> Adenosyl cobinamide + ADP + proton + hydrogenphosphate in the cytosol. adenosylcobinamide-phosphate synthase (EC 6.3.1.10), encoded by HMPREF1477_RS01545.
- adenosyl-cobyric acid + D-1-Aminopropan-2-ol O-phosphate + ATP -> Adenosyl cobinamide phosphate + ADP + proton + hydrogenphosphate in the cytosol. adenosylcobinamide-phosphate synthase (EC 6.3.1.10), encoded by HMPREF1477_RS01545.
- S-Adenosyl-L-methionine + Precorrin 3B -> S-Adenosyl-L-homocysteine + 3 proton + Precorrin 4 in the cytosol. precorrin-3B C17-methyltransferase (EC 2.1.1.131), encoded by HMPREF1477_RS02725.
- S-Adenosyl-L-methionine + Precorrin 1 <-> S-Adenosyl-L-homocysteine + dihydrosirohydrochlorin in the cytosol. S adenosyl L methionine precorrin 1 C methyltransferase, encoded by HMPREF1477_RS08495.
- S-Adenosyl-L-methionine + Uroporphyrinogen III <-> S-Adenosyl-L-homocysteine + proton + Precorrin 1 in the cytosol. S adenosyl L methionine uroporphyrinogen III C methyltransferase, encoded by HMPREF1477_RS08495.
- S-Adenosyl-L-methionine + dihydrosirohydrochlorin -> S-Adenosyl-L-homocysteine + proton + Precorrin 3 A in the cytosol. precorrin-2 C20-methyltransferase (EC 2.1.1.130), encoded by HMPREF1477_RS02680.
- dihydrosirohydrochlorin + Nicotinamide adenine dinucleotide -> proton + Nicotinamide adenine dinucleotide - reduced + sirohydrochlorin in the cytosol. sirohydrochlorin dehydrogenase (NAD) (EC 1.3.1.76, 2.1.1.107), no gene assigned.
- Co2+ + sirohydrochlorin -> cobalt-precorrin 2 + proton in the cytosol. sirohydrochlorin cobaltochelatase, irreversible (EC 4.99.1.3), encoded by HMPREF1477_RS02685 or HMPREF1477_RS02695 or HMPREF1477_RS02690.
- S-Adenosyl-L-methionine + cobalt-precorrin 2 -> S-Adenosyl-L-homocysteine + cobalt-precorrin 3 + proton in the cytosol. precorrin-2 C20-methyltransferase (EC 2.1.1.130), encoded by HMPREF1477_RS02680.
- S-Adenosyl-L-methionine + cobalt-precorrin 3 -> S-Adenosyl-L-homocysteine + cobalt-precorrin 4 in the cytosol. precorrin-3B C17-methyltransferase (EC 2.1.1.131), encoded by HMPREF1477_RS02725.
- S-Adenosyl-L-methionine + cobalt-precorrin 4 -> S-Adenosyl-L-homocysteine + cobalt-precorrin 5 + proton in the cytosol. precorrin-4 C11-methyltransferase (EC 2.1.1.133), encoded by HMPREF1477_RS02735.
- Fe2+ + sirohydrochlorin -> 3 proton + Siroheme in the cytosol. sirohydrochlorin ferrochelatase (EC 2.1.1.107, 1.3.1.76, 4.99.1.4), encoded by HMPREF1477_RS02685 or HMPREF1477_RS08480 or HMPREF1477_RS02695.
- S-Adenosyl-L-methionine + Precorrin 4 -> S-Adenosyl-L-homocysteine + proton + Precorrin 5 in the cytosol. precorrin-4 C11-methyltransferase (EC 2.1.1.133), encoded by HMPREF1477_RS02735.
- proton + Precorrin 8 -> Hydrogenobyrinate in the cytosol. precorrin-8X methylmutase (EC 5.4.1.2), encoded by HMPREF1477_RS02715.
- N1-(5-Phospho-alpha-D-ribosyl)-5,6-dimethylbenzimidazole + Water -> hydrogenphosphate + N1-(alpha-D-ribosyl)-5,6-dimethylbenzimidazole in the cytosol. alpha-ribazole 5-phosphate phosphatase (EC 3.1.3.-), no gene assigned.
- proton + L-Threonine O-3-phosphate -> D-1-Aminopropan-2-ol O-phosphate + Carbon dioxide in the cytosol. threonine-phosphate decarboxylase (EC 4.1.1.81), encoded by HMPREF1477_RS01560.

Subsystem: Vitamin B12 metabolism